One subsystem of Latilactobacillus_curvatus_ELA214388__testmultiplegenomes.RAST.fbamodel (TheMEMOLab/SalmonMicrobialGenomeAtlas_SMGA), a genome-scale metabolic model of Latilactobacillus curvatus: 15 reactions and 3 genes.
The model file names no subsystems; reactions are grouped by the subsystem or pathway that their identifiers have in BiGG, VMH, KEGG or MetaCyc, so a group may be only a fragment of its pathway.

1. protoheme ferro lyase protoporphyrin forming, EC 4.99.1.1
   Protoporphyrin + Fe2+ <=> Heme + 2 H+  (cytosol_0)
   Genes: Latilactobacillus_curvatus_ELA214388__testmultiplegenomes.RAST.CDS.1206 or Latilactobacillus_curvatus_ELA214388__testmultiplegenomes.RAST.CDS.1205

2. ATP:cob(I)yrinic acid-a,c-diamide Cobeta-adenosyltransferase, EC 2.5.1.17
   ATP + H+ + Cob(I)yrinate diamide => Triphosphate + Adenosyl cobyrinate diamide  (cytosol_0)
   Genes: Latilactobacillus_curvatus_ELA214388__testmultiplegenomes.RAST.CDS.557

3. ATP:cobinamide Cobeta-adenosyltransferase, EC 2.5.1.17
   ATP + H+ + Cobinamide => Triphosphate + Adenosyl cobinamide  (cytosol_0)
   Genes: Latilactobacillus_curvatus_ELA214388__testmultiplegenomes.RAST.CDS.557

4. Adenosyl cobinamide kinase, EC 2.7.1.156
   Adenosyl cobinamide + ATP => Adenosyl cobinamide phosphate + H+ + ADP  (cytosol_0)
   Genes: unknown gene

5. Adenosyl cobinamide phosphate guanyltransferase, EC 2.7.7.62
   Adenosyl cobinamide phosphate + GTP => Adenosylcobinamide-GDP + H+ + PPi  (cytosol_0)
   Genes: unknown gene

6. Adenosylcobalamin 5'-phosphate synthase, EC 2.7.8.26
   alpha-Ribazole + Adenosylcobinamide-GDP => Calomide + GMP + H+  (cytosol_0)
   Genes: unknown gene

7. ATP:cob(I)alamin Co-beta-adenosyltransferase, EC 2.5.1.17
   ATP + Cbl => Calomide + Triphosphate  (cytosol_0)
   Genes: Latilactobacillus_curvatus_ELA214388__testmultiplegenomes.RAST.CDS.557

8. Nicotinate nucleotide dimethylbenzimidazole phospho D ribosyltransferase, EC 2.4.2.21
   Nicotinate ribonucleotide + Dimethylbenzimidazole => alpha-Ribazole 5'-phosphate + Niacin + H+  (cytosol_0)
   Genes: unknown gene

9. alpha-ribazole 5-phosphate phosphatase, EC 3.1.3.73
   alpha-Ribazole 5'-phosphate + H2O => Phosphate + alpha-Ribazole  (cytosol_0)
   Genes: unknown gene

10. 5 aminolevulinate hydro lyase adding 5 aminolevulinate and cyclizing porphobilinogen forming, EC 4.2.1.24
   2 5-Aminolevulinate => Porphobilinogen + H+ + 2 H2O  (cytosol_0)
   Genes: unknown gene

11. porphobilinogen 4 2 carboxyethyl 3 carboxymethylpyrrol 2 ylmethyltransferase hydrolysing, EC 2.5.1.61, 4.3.1.8
   H2O + 4 Porphobilinogen => 4 NH3 + Hydroxymethylbilane  (cytosol_0)
   Genes: unknown gene

12. Hydroxymethylbilane hydro-lyase(cyclizing), EC 4.2.1.75
   Hydroxymethylbilane => H2O + UroporphyrinogenIII  (cytosol_0)
   Genes: unknown gene

13. S-Adenosyl-L-methionine:uroporphyrin-III C-methyltransferase, EC 2.1.1.107
   2 S-Adenosyl-L-methionine + UroporphyrinogenIII => H+ + Precorrin 2 + 2 S-Adenosyl-homocysteine  (cytosol_0)
   Genes: unknown gene

14. S-Adenosyl-L-methionine:uroporphyrin-III C-methyltransferase, EC 1.3.1.76
   Precorrin 2 + NAD => NADH + Sirohydrochlorin + 2 H+  (cytosol_0)
   Genes: unknown gene

15. S-Adenosyl-L-methionine:uroporphyrin-III C-methyltransferase, EC 4.99.1.4
   Sirohydrochlorin + Fe2+ => 2 H+ + Siroheme  (cytosol_0)
   Genes: unknown gene

Genes: Latilactobacillus_curvatus_ELA214388__testmultiplegenomes.RAST.CDS.1206, Latilactobacillus_curvatus_ELA214388__testmultiplegenomes.RAST.CDS.1205, Latilactobacillus_curvatus_ELA214388__testmultiplegenomes.RAST.CDS.557

Subsystem: Porphyrin and chlorophyll metabolism